One subsystem of 1262826.0 (lanl/friendlyNets), a genome-scale metabolic model of Clostridium sp. CAG:594: 3 reactions.
The model file names no subsystems; reactions are grouped by the subsystem or pathway that their identifiers have in BiGG, VMH, KEGG or MetaCyc, so a group may be only a fragment of its pathway.

1. 3-Hydroxy-2-methylpyridine-4,5-dicarboxylate 4-carboxy-lyase, EC 4.1.1.51
   3-Hydroxy-2-methylpyridine-4,5-dicarboxylate + H+ -> 3-Hydroxy-2-methylpyridine-5-carboxylate + CO2  (cytosol)

2. pyridoxal-5'-phosphate phosphohydrolase, EC 3.1.3.74
   H2O + Pyridoxal phosphate -> Phosphate + Pyridoxal  (cytosol)

3. Pyridoxal:oxygen 4-oxidoreductase, EC 1.2.3.1, 1.2.3.8
   O2 + Pyridoxal + H2O -> 4-Pyridoxate + H2O2 + H+  (cytosol)

Subsystem: Vitamin B6 metabolism